De Novo Triacylglycerol Biosynthesis TG(a-25:0/a-15:0/i-16:0) (SMP0110821, PW111864)

Organism: Bos taurus
Category: Metabolic

Description:
A triglyceride (TG, triacylglycerol, TAG, or triacylglyceride) is an ester derived from glycerol and three fatty acids. Triglycerides are the main constituents of body fat in humans and other animals, as well as vegetable fat. They are also present in the blood to enable the bidirectional transference of adipose fat and blood glucose from the liver, and are a major component of human skin oils (Wikipedia). De novo biosynthesis of triglycerides is also known as the phosphatidic acid pathway, and it is mainly associated with the liver and adipose tissue. All membrane-localized enzymes are coloured dark green in the image. First, dihydroxyacetone phosphate (or glycerone phosphate) from glycolysis is used by the cytosolic enzyme glycerol-3-phosphate dehydrogenase [NAD(+)] to synthesize sn-glycerol 3-phosphate. Second, the mitochondrial outer membrane enzyme glycerol-3-phosphate acyltransferase esterifies an acyl-group to the sn-1 position of sn-glycerol 3-phosphate to form 1-acyl-sn-glycerol 3-phosphate (lysophosphatidic acid or LPA). The next three steps are localized to the endoplasmic reticulum membrane. The enzyme 1-acyl-sn-glycerol-3-phosphate acyltransferase converts LPA into phosphatidic acid (1,2-diacyl-sn-glycerol 3-phosphate) by esterifying an acyl-group to the sn-2 position of the glycerol backbone. Next, magnesium-dependent phosphatidate phosphatase catalyzes the conversion of phosphatidic acid into diacylglycerol. Last, the enzyme diacylglycerol O-acyltransferase synthesizes triacylglycerol from diacylglycerol and a fatty acyl-CoA.

Proteins:
Glycerol-3-phosphate dehydrogenase [NAD(+)], cytoplasmic (GPD1, Q5EA88); Dihydroxyacetone phosphate acyltransferase (GNPAT, A4IF87); Lipin 1 (LPIN1, E1BPE8); Diacylglycerol O-acyltransferase 1 (DGAT1, Q8MK44); 1-acyl-sn-glycerol-3-phosphate acyltransferase alpha (AGPAT1, Q95JH2)

Metabolites:
Anteisopentacosanoyl-CoA; Anteisopentadecanoyl-CoA; Coenzyme A; DG(a-25:0/a-15:0/0:0); Dihydroxyacetone phosphate; Glycerol 3-phosphate; Hydrogen Ion; Isohexadecanoyl-CoA; LPA(a-25:0/0:0); NAD; NADH; PA(a-25:0/a-15:0); Phosphate; TG(a-25:0/a-15:0/i-16:0); Water

Reactions and transport:
1. NADH + Dihydroxyacetone phosphate + Hydrogen Ion => NAD + Glycerol 3-phosphate; enzyme: Glycerol-3-phosphate dehydrogenase [NAD(+)], cytoplasmic (GPD1)
2. Anteisopentacosanoyl-CoA + Glycerol 3-phosphate => Coenzyme A + LPA(a-25:0/0:0); enzyme: Dihydroxyacetone phosphate acyltransferase (GNPAT)
3. Transport: LPA(a-25:0/0:0) [Mitochondrial Outer Membrane] => LPA(a-25:0/0:0) [Endoplasmic Reticulum Membrane]
4. LPA(a-25:0/0:0) + Anteisopentadecanoyl-CoA => Coenzyme A + PA(a-25:0/a-15:0); enzyme: 1-acyl-sn-glycerol-3-phosphate acyltransferase alpha (AGPAT1)
5. Water + PA(a-25:0/a-15:0) => DG(a-25:0/a-15:0/0:0) + Phosphate; enzyme: Lipin 1 (LPIN1)
6. Isohexadecanoyl-CoA + DG(a-25:0/a-15:0/0:0) => Coenzyme A + TG(a-25:0/a-15:0/i-16:0); enzyme: Diacylglycerol O-acyltransferase 1 (DGAT1)

Linked pathways:
Glycolysis via Dihydroxyacetone phosphate